Reactions with no subsystem in Psychrobacter sp. (part 3 of 3)
Subsystem of Psychrobacter_sp__S40_bc35__testmultiplegenomes_RAST_fbamodel_SEED_model (TheMEMOLab/SalmonMicrobialGenomeAtlas_SMGA), a genome-scale metabolic model of Psychrobacter sp.. It holds 297 reactions and 240 genes.

203. murein D,D-carboxypeptidase (murein5px4p) (periplasm) (rxn08890_c0), EC 3.4.16.4
   H2O + two disacharide linked murein units, pentapeptide crosslinked tetrapeptide (A2pm->D-ala) (middle of chain) <-> D-Alanine + two disacharide linked murein units, tetrapeptide corsslinked tetrapeptide (A2pm->D-ala) (middle of chain)  (cytosol_0)
   Genes: Psychrobacter_sp._S40_bc35__testmultiplegenomes.RAST.CDS.109 or Psychrobacter_sp._S40_bc35__testmultiplegenomes.RAST.CDS.1597

204. Ferrocytochrome-c:oxygen oxidoreductase (rxn00058_c0), EC 1.7.2.1, 1.9.3.1
   O2 + 4 H+ + 4 Cytochrome c2+ -> 2 H2O + 4 Cytochrome c3+  (cytosol_0)
   Genes: Psychrobacter_sp._S40_bc35__testmultiplegenomes.RAST.CDS.1329

205. 14-methyl-3-hydroxy-hexa-decanoyl-ACP hydro-lyase (rxn05381_c0), EC 4.2.1.0
   14-methyl-3-hydroxy-hexa-decanoyl-ACP <-> H2O + 14-methyl-trans-hexa-dec-2-enoyl-ACP  (cytosol_0)
   Genes: Psychrobacter_sp._S40_bc35__testmultiplegenomes.RAST.CDS.49

206. 14-methyl-trans-hexa-dec-2-enoyl-ACP:NAD+ oxidoreductase (A-specific) (rxn05438_c0), EC 1.3.1.0
   NADH + H+ + 14-methyl-trans-hexa-dec-2-enoyl-ACP -> NAD + 14-methyl-hexa-decanoyl-ACP  (cytosol_0)
   Genes: Psychrobacter_sp._S40_bc35__testmultiplegenomes.RAST.CDS.2469

207. aldehyde dehydrogenase (aminoacetaldehyde, NAD) (rxn05735_c0)
   H2O + NAD + Aminoacetaldehyde -> NADH + Glycine + 2 H+  (cytosol_0)
   Genes: Psychrobacter_sp._S40_bc35__testmultiplegenomes.RAST.CDS.2332 or Psychrobacter_sp._S40_bc35__testmultiplegenomes.RAST.CDS.148 or Psychrobacter_sp._S40_bc35__testmultiplegenomes.RAST.CDS.2831 or Psychrobacter_sp._S40_bc35__testmultiplegenomes.RAST.CDS.2272

208. aminopeptidase (rxn12643_c0), EC 3.4.13.18
   H2O + Ala-Leu -> L-Alanine + L-Leucine  (cytosol_0)
   Genes: Psychrobacter_sp._S40_bc35__testmultiplegenomes.RAST.CDS.1603 or Psychrobacter_sp._S40_bc35__testmultiplegenomes.RAST.CDS.2360 or Psychrobacter_sp._S40_bc35__testmultiplegenomes.RAST.CDS.1063

209. 15-methyl-3-hydroxy-hexa-decanoyl-ACP hydro-lyase (rxn05406_c0), EC 4.2.1.0
   15-methyl-3-hydroxy-hexa-decanoyl-ACP <-> H2O + 15-methyl-trans-hexa-dec-2-enoyl-ACP  (cytosol_0)
   Genes: Psychrobacter_sp._S40_bc35__testmultiplegenomes.RAST.CDS.49

210. 15-methyl-trans-hexa-dec-2-enoyl-ACP:NAD+ oxidoreductase (A-specific) (rxn05444_c0), EC 1.3.1.0
   NADH + H+ + 15-methyl-trans-hexa-dec-2-enoyl-ACP -> NAD + 15-methyl-hexa-decanoyl-ACP  (cytosol_0)
   Genes: Psychrobacter_sp._S40_bc35__testmultiplegenomes.RAST.CDS.2469

211. FACOAL170(anteiso) (rxn05251_c0), EC 6.2.1.3
   ATP + CoA + fa12 -> PPi + AMP + fa12coa  (cytosol_0)
   Genes: Psychrobacter_sp._S40_bc35__testmultiplegenomes.RAST.CDS.2692 or Psychrobacter_sp._S40_bc35__testmultiplegenomes.RAST.CDS.1920 or Psychrobacter_sp._S40_bc35__testmultiplegenomes.RAST.CDS.2691 or Psychrobacter_sp._S40_bc35__testmultiplegenomes.RAST.CDS.532 or Psychrobacter_sp._S40_bc35__testmultiplegenomes.RAST.CDS.1242 or Psychrobacter_sp._S40_bc35__testmultiplegenomes.RAST.CDS.1243 or Psychrobacter_sp._S40_bc35__testmultiplegenomes.RAST.CDS.531

212. Protein biosynthesis (rxn13782_c0)
   -> Protein biosynthesis  (cytosol_0)
   Genes: (Psychrobacter_sp._S40_bc35__testmultiplegenomes.RAST.CDS.1690 and (Psychrobacter_sp._S40_bc35__testmultiplegenomes.RAST.CDS.1546 or Psychrobacter_sp._S40_bc35__testmultiplegenomes.RAST.CDS.1545) and Psychrobacter_sp._S40_bc35__testmultiplegenomes.RAST.CDS.154 and Psychrobacter_sp._S40_bc35__testmultiplegenomes.RAST.CDS.1722 and Psychrobacter_sp._S40_bc35__testmultiplegenomes.RAST.CDS.2980 and Psychrobacter_sp._S40_bc35__testmultiplegenomes.RAST.CDS.1663 and Psychrobacter_sp._S40_bc35__testmultiplegenomes.RAST.CDS.1699 and Psychrobacter_sp._S40_bc35__testmultiplegenomes.RAST.CDS.1684 and Psychrobacter_sp._S40_bc35__testmultiplegenomes.RAST.CDS.2900 and Psychrobacter_sp._S40_bc35__testmultiplegenomes.RAST.CDS.1685 and Psychrobacter_sp._S40_bc35__testmultiplegenomes.RAST.CDS.974 and Psychrobacter_sp._S40_bc35__testmultiplegenomes.RAST.CDS.335 and Psychrobacter_sp._S40_bc35__testmultiplegenomes.RAST.CDS.571 and Psychrobacter_sp._S40_bc35__testmultiplegenomes.RAST.CDS.597 and Psychrobacter_sp._S40_bc35__testmultiplegenomes.RAST.CDS.733 and Psychrobacter_sp._S40_bc35__testmultiplegenomes.RAST.CDS.1696 and Psychrobacter_sp._S40_bc35__testmultiplegenomes.RAST.CDS.830 and Psychrobacter_sp._S40_bc35__testmultiplegenomes.RAST.CDS.2699 and Psychrobacter_sp._S40_bc35__testmultiplegenomes.RAST.CDS.707 and Psychrobacter_sp._S40_bc35__testmultiplegenomes.RAST.CDS.985 and Psychrobacter_sp._S40_bc35__testmultiplegenomes.RAST.CDS.704 and Psychrobacter_sp._S40_bc35__testmultiplegenomes.RAST.CDS.708 and Psychrobacter_sp._S40_bc35__testmultiplegenomes.RAST.CDS.334 and Psychrobacter_sp._S40_bc35__testmultiplegenomes.RAST.CDS.1674 and Psychrobacter_sp._S40_bc35__testmultiplegenomes.RAST.CDS.1701 and Psychrobacter_sp._S40_bc35__testmultiplegenomes.RAST.CDS.1974 and Psychrobacter_sp._S40_bc35__testmultiplegenomes.RAST.CDS.1660 and Psychrobacter_sp._S40_bc35__testmultiplegenomes.RAST.CDS.1681 and Psychrobacter_sp._S40_bc35__testmultiplegenomes.RAST.CDS.2899 and Psychrobacter_sp._S40_bc35__testmultiplegenomes.RAST.CDS.1679 and (Psychrobacter_sp._S40_bc35__testmultiplegenomes.RAST.CDS.1673 or Psychrobacter_sp._S40_bc35__testmultiplegenomes.RAST.CDS.1672) and Psychrobacter_sp._S40_bc35__testmultiplegenomes.RAST.CDS.1687 and Psychrobacter_sp._S40_bc35__testmultiplegenomes.RAST.CDS.1098 and Psychrobacter_sp._S40_bc35__testmultiplegenomes.RAST.CDS.1688 and Psychrobacter_sp._S40_bc35__testmultiplegenomes.RAST.CDS.4 and Psychrobacter_sp._S40_bc35__testmultiplegenomes.RAST.CDS.1682 and Psychrobacter_sp._S40_bc35__testmultiplegenomes.RAST.CDS.513 and Psychrobacter_sp._S40_bc35__testmultiplegenomes.RAST.CDS.1698 and Psychrobacter_sp._S40_bc35__testmultiplegenomes.RAST.CDS.1683 and (Psychrobacter_sp._S40_bc35__testmultiplegenomes.RAST.CDS.411 or Psychrobacter_sp._S40_bc35__testmultiplegenomes.RAST.CDS.412) and Psychrobacter_sp._S40_bc35__testmultiplegenomes.RAST.CDS.413 and Psychrobacter_sp._S40_bc35__testmultiplegenomes.RAST.CDS.1697 and (Psychrobacter_sp._S40_bc35__testmultiplegenomes.RAST.CDS.3058 or Psychrobacter_sp._S40_bc35__testmultiplegenomes.RAST.CDS.3057) and Psychrobacter_sp._S40_bc35__testmultiplegenomes.RAST.CDS.1686 and Psychrobacter_sp._S40_bc35__testmultiplegenomes.RAST.CDS.730 and (Psychrobacter_sp._S40_bc35__testmultiplegenomes.RAST.CDS.115 or Psychrobacter_sp._S40_bc35__testmultiplegenomes.RAST.CDS.114) and Psychrobacter_sp._S40_bc35__testmultiplegenomes.RAST.CDS.1693 and Psychrobacter_sp._S40_bc35__testmultiplegenomes.RAST.CDS.904 and Psychrobacter_sp._S40_bc35__testmultiplegenomes.RAST.CDS.1680 and Psychrobacter_sp._S40_bc35__testmultiplegenomes.RAST.CDS.1531 and Psychrobacter_sp._S40_bc35__testmultiplegenomes.RAST.CDS.572 and Psychrobacter_sp._S40_bc35__testmultiplegenomes.RAST.CDS.2500 and Psychrobacter_sp._S40_bc35__testmultiplegenomes.RAST.CDS.1964 and Psychrobacter_sp._S40_bc35__testmultiplegenomes.RAST.CDS.1692 and Psychrobacter_sp._S40_bc35__testmultiplegenomes.RAST.CDS.1327 and (Psychrobacter_sp._S40_bc35__testmultiplegenomes.RAST.CDS.1662 or Psychrobacter_sp._S40_bc35__testmultiplegenomes.RAST.CDS.1661) and Psychrobacter_sp._S40_bc35__testmultiplegenomes.RAST.CDS.1678 and Psychrobacter_sp._S40_bc35__testmultiplegenomes.RAST.CDS.2901 and Psychrobacter_sp._S40_bc35__testmultiplegenomes.RAST.CDS.1965 and (Psychrobacter_sp._S40_bc35__testmultiplegenomes.RAST.CDS.1676 or Psychrobacter_sp._S40_bc35__testmultiplegenomes.RAST.CDS.1675) and Psychrobacter_sp._S40_bc35__testmultiplegenomes.RAST.CDS.665 and (Psychrobacter_sp._S40_bc35__testmultiplegenomes.RAST.CDS.706 or Psychrobacter_sp._S40_bc35__testmultiplegenomes.RAST.CDS.705) and Psychrobacter_sp._S40_bc35__testmultiplegenomes.RAST.CDS.1971 and Psychrobacter_sp._S40_bc35__testmultiplegenomes.RAST.CDS.1691 and Psychrobacter_sp._S40_bc35__testmultiplegenomes.RAST.CDS.1677 and Psychrobacter_sp._S40_bc35__testmultiplegenomes.RAST.CDS.563 and Psychrobacter_sp._S40_bc35__testmultiplegenomes.RAST.CDS.630 and Psychrobacter_sp._S40_bc35__testmultiplegenomes.RAST.CDS.564 and Psychrobacter_sp._S40_bc35__testmultiplegenomes.RAST.CDS.1694 and (Psychrobacter_sp._S40_bc35__testmultiplegenomes.RAST.CDS.1793 or Psychrobacter_sp._S40_bc35__testmultiplegenomes.RAST.CDS.1794) and Psychrobacter_sp._S40_bc35__testmultiplegenomes.RAST.CDS.1973 and Psychrobacter_sp._S40_bc35__testmultiplegenomes.RAST.CDS.2315 and Psychrobacter_sp._S40_bc35__testmultiplegenomes.RAST.CDS.1689) or Psychrobacter_sp._S40_bc35__testmultiplegenomes.RAST.CDS.1248 or Psychrobacter_sp._S40_bc35__testmultiplegenomes.RAST.CDS.1257 or Psychrobacter_sp._S40_bc35__testmultiplegenomes.RAST.CDS.565 or Psychrobacter_sp._S40_bc35__testmultiplegenomes.RAST.CDS.562

213. fatty-acid-CoA thioesterase (tetradecenoate) (rxn08442_c0)
   H2O + Tetradecenoyl-CoA -> CoA + 2 H+ + tetradecenoate  (cytosol_0)
   Genes: Psychrobacter_sp._S40_bc35__testmultiplegenomes.RAST.CDS.688

214. polyphosphate kinase (rxn09176_c0), EC 2.7.4.1
   ATP + Phosphate <-> ADP + PPi  (cytosol_0)
   Genes: Psychrobacter_sp._S40_bc35__testmultiplegenomes.RAST.CDS.196

215. aldehyde dehydrogenase (glyoxylate, NAD) (rxn05734_c0)
   H2O + NAD + Glyoxalate <-> NADH + 2 H+ + Oxalate  (cytosol_0)
   Genes: Psychrobacter_sp._S40_bc35__testmultiplegenomes.RAST.CDS.2831 or Psychrobacter_sp._S40_bc35__testmultiplegenomes.RAST.CDS.148 or Psychrobacter_sp._S40_bc35__testmultiplegenomes.RAST.CDS.2272 or Psychrobacter_sp._S40_bc35__testmultiplegenomes.RAST.CDS.2332

216. N-Acetyl-D-glucosamine(anhydrous)N-Acetylmuramyl-tripeptide amidase (rxn08073_c0)
   H2O + N-Acetyl-D-glucosamine(anhydrous)N-Acetylmuramyl-tripeptide <-> L-alanine-D-glutamate-meso-2,6-diaminoheptanedioate + N-Acetyl-D-glucosamine(anhydrous)N-Acetylmuramic acid  (cytosol_0)
   Genes: Psychrobacter_sp._S40_bc35__testmultiplegenomes.RAST.CDS.392 or Psychrobacter_sp._S40_bc35__testmultiplegenomes.RAST.CDS.1302

217. anhydrous-N-Acetylmuramyl-tripeptide amidase (rxn08123_c0)
   H2O + 1,6-anhydrous-N-Acetylmuramyl-tripeptide <-> L-alanine-D-glutamate-meso-2,6-diaminoheptanedioate + 1,6-anhydrous-N-Acetylmuramate  (cytosol_0)
   Genes: Psychrobacter_sp._S40_bc35__testmultiplegenomes.RAST.CDS.392 or Psychrobacter_sp._S40_bc35__testmultiplegenomes.RAST.CDS.1302

218. 1,6-anhydrous-N-Acetylmuramate kinase (rxn08136_c0)
   H2O + ATP + 1,6-anhydrous-N-Acetylmuramate -> ADP + MurNAc 6-phosphate  (cytosol_0)
   Genes: Psychrobacter_sp._S40_bc35__testmultiplegenomes.RAST.CDS.668

219. anhydrous-N-Acetylmuramyl-tetrapeptide amidase (rxn08124_c0)
   H2O + 1,6-anhydrous-N-Acetylmuramyl-tetrapeptide <-> L-alanine-D-glutamate-meso-2,6-diaminoheptanedioate-D-alanine + 1,6-anhydrous-N-Acetylmuramate  (cytosol_0)
   Genes: Psychrobacter_sp._S40_bc35__testmultiplegenomes.RAST.CDS.392 or Psychrobacter_sp._S40_bc35__testmultiplegenomes.RAST.CDS.1302

220. UDP-N-acetylmuramate:L-alanyl-gamma-D-glutamyl-meso-diaminopimelate-D-alanine ligase (rxn09360_c0)
   ATP + UDP-MurNAc + L-alanine-D-glutamate-meso-2,6-diaminoheptanedioate-D-alanine -> ADP + Phosphate + H+ + UDP-N-acetylmuramoyl-L-alanyl-D-gamma-glutamyl-meso-2,6-diaminopimelate-D-alanine  (cytosol_0)
   Genes: Psychrobacter_sp._S40_bc35__testmultiplegenomes.RAST.CDS.1049 or Psychrobacter_sp._S40_bc35__testmultiplegenomes.RAST.CDS.1047 or Psychrobacter_sp._S40_bc35__testmultiplegenomes.RAST.CDS.1048

221. isohexadecanoyl-Diacylglycerol kinase (rxn10258_c0), EC 2.7.1.107
   ATP + 1,2-Diisohexadecanoyl-sn-glycerol -> ADP + 1,2-diisohexadecanoyl-sn-glycerol 3-phosphate  (cytosol_0)
   Genes: Psychrobacter_sp._S40_bc35__testmultiplegenomes.RAST.CDS.1904

222. isohexadecanoyl-phosphatidate cytidylyltransferase (rxn10225_c0), EC 2.7.7.41
   CTP + 1,2-diisohexadecanoyl-sn-glycerol 3-phosphate -> PPi + H+ + CDP-1,2-diisohexadecanoylglycerol  (cytosol_0)
   Genes: Psychrobacter_sp._S40_bc35__testmultiplegenomes.RAST.CDS.55

223. Lysophospholipase L2 (2-acylglycerophosphoglycerol, n-C14:1) (rxn08847_c0), EC 3.1.1.5
   H2O + 2-Acyl-sn-glycero-3-phosphoglycerol tetradec-7-enoyl -> H+ + Glycerophosphoglycerol + tetradecenoate  (cytosol_0)
   Genes: Psychrobacter_sp._S40_bc35__testmultiplegenomes.RAST.CDS.2075 or Psychrobacter_sp._S40_bc35__testmultiplegenomes.RAST.CDS.2074 or Psychrobacter_sp._S40_bc35__testmultiplegenomes.RAST.CDS.76

224. diacylglycerol kinase (n-C18:0) (rxn08299_c0), EC 2.7.1.107
   ATP + 1,2-Diacyl-sn-glycerol dioctadecanoyl -> ADP + 1,2-dioctadecanoyl-sn-glycerol 3-phosphate  (cytosol_0)
   Genes: Psychrobacter_sp._S40_bc35__testmultiplegenomes.RAST.CDS.1904

225. CDP-diacylglycerol synthetase (n-C18:0) (rxn08311_c0), EC 2.7.7.41
   CTP + 1,2-dioctadecanoyl-sn-glycerol 3-phosphate -> PPi + H+ + CDP-1,2-dioctadecanoylglycerol  (cytosol_0)
   Genes: Psychrobacter_sp._S40_bc35__testmultiplegenomes.RAST.CDS.55

226. NADH:hydrogen-peroxide oxidoreductase (rxn00066_c0), EC 1.11.1.1
   NADH + H2O2 + H+ -> 2 H2O + NAD  (cytosol_0)
   Genes: (Psychrobacter_sp._S40_bc35__testmultiplegenomes.RAST.CDS.444 or Psychrobacter_sp._S40_bc35__testmultiplegenomes.RAST.CDS.445) or Psychrobacter_sp._S40_bc35__testmultiplegenomes.RAST.CDS.441

227. isoheptadecanoyl-Diacylglycerol kinase (rxn10253_c0), EC 2.7.1.107
   ATP + 1,2-Diisoheptadecanoyl-sn-glycerol <-> ADP + 1,2-diisoheptadecanoyl-sn-glycerol 3-phosphate  (cytosol_0)
   Genes: Psychrobacter_sp._S40_bc35__testmultiplegenomes.RAST.CDS.1904

228. isoheptadecanoyl-phosphatidate cytidylyltransferase (rxn10220_c0), EC 2.7.7.41
   CTP + 1,2-diisoheptadecanoyl-sn-glycerol 3-phosphate -> PPi + H+ + CDP-1,2-diisoheptadecanoylglycerol  (cytosol_0)
   Genes: Psychrobacter_sp._S40_bc35__testmultiplegenomes.RAST.CDS.55

229. 3-hydroxyacyl-[acyl-carrier-protein] dehydratase (n-C18:0) (rxn07979_c0), EC 4.2.1.61
   R-3-Hydroxyoctadecanoyl-acyl-carrierprotein- <-> H2O + trans-octadec-2-enoyl-[acyl-carrier protein]  (cytosol_0)
   Genes: Psychrobacter_sp._S40_bc35__testmultiplegenomes.RAST.CDS.49

230. enoyl-[acyl-carrier-protein] reductase (NADH) (n-C18:0) (rxn08396_c0), EC 1.3.1.9
   NADH + H+ + trans-octadec-2-enoyl-[acyl-carrier protein] <-> NAD + Octadecanoyl-ACP  (cytosol_0)
   Genes: Psychrobacter_sp._S40_bc35__testmultiplegenomes.RAST.CDS.2469

231. 10-methyl-3-hydroxy-dodecanoyl-ACP hydro-lyase (rxn05373_c0), EC 4.2.1.0
   10-methyl-3-hydroxy-dodecanoyl-ACP <-> H2O + 10-methyl-trans-dodec-2-enoyl-ACP  (cytosol_0)
   Genes: Psychrobacter_sp._S40_bc35__testmultiplegenomes.RAST.CDS.49

232. 10-methyl-trans-dodec-2-enoyl-ACP:NAD+ oxidoreductase (A-specific) (rxn05436_c0), EC 1.3.1.0
   NADH + H+ + 10-methyl-trans-dodec-2-enoyl-ACP -> NAD + 10-methyl-dodecanoyl-ACP  (cytosol_0)
   Genes: Psychrobacter_sp._S40_bc35__testmultiplegenomes.RAST.CDS.2469

233. 3-Oxooctodecanoyl-ACP:malonyl-[acyl-carrier-protein] C-acyltransferase (decarboxylating) (rxn05460_c0), EC 2.3.1.0
   hexadecanoyl-acp + Malonyl-acyl-carrierprotein- -> CO2 + ACP + 3-Oxooctodecanoyl-ACP  (cytosol_0)
   Genes: Psychrobacter_sp._S40_bc35__testmultiplegenomes.RAST.CDS.574 or Psychrobacter_sp._S40_bc35__testmultiplegenomes.RAST.CDS.669

234. 3-Hydroxyoctodecanoyl-ACP:NADP+ oxidoreductase (rxn05461_c0), EC 1.1.1.0
   NADPH + H+ + 3-Oxooctodecanoyl-ACP <-> NADP + 3-Hydroxyoctodecanoyl-ACP  (cytosol_0)
   Genes: Psychrobacter_sp._S40_bc35__testmultiplegenomes.RAST.CDS.1724

235. trans-Octodec-2-enoyl-ACP hydro-lyase (rxn05462_c0), EC 4.2.1.0
   3-Hydroxyoctodecanoyl-ACP <-> H2O + trans-Octodec-2-enoyl-ACP  (cytosol_0)
   Genes: Psychrobacter_sp._S40_bc35__testmultiplegenomes.RAST.CDS.49

236. rxn04132 (rxn04132_c0)
   H2O + 5-Hydroxyisourate -> CO2 + H+ + (R)-Allantoin  (cytosol_0)
   Genes: unknown gene

237. nitric oxide, NAD(P)H2:oxygen oxidoreductase (rxn03990_c0), EC 1.14.12.17
   NADH + 2 O2 + 2 NO -> NAD + H+ + 2 Nitrate  (cytosol_0)
   Genes: Psychrobacter_sp._S40_bc35__testmultiplegenomes.RAST.CDS.2163 or Psychrobacter_sp._S40_bc35__testmultiplegenomes.RAST.CDS.2162 or Psychrobacter_sp._S40_bc35__testmultiplegenomes.RAST.CDS.2164

238. anteisopentadecanoyl-Diacylglycerol kinase (rxn10257_c0), EC 2.7.1.107
   ATP + 1,2-Dianteisopentadecanoyl-sn-glycerol <-> ADP + 1,2-dianteisopentadecanoyl-sn-glycerol 3-phosphate  (cytosol_0)
   Genes: Psychrobacter_sp._S40_bc35__testmultiplegenomes.RAST.CDS.1904

239. anteisopentadecanoyl-phosphatidate cytidylyltransferase (rxn10224_c0), EC 2.7.7.41
   CTP + 1,2-dianteisopentadecanoyl-sn-glycerol 3-phosphate -> PPi + H+ + CDP-1,2-dianteisopentadecanoylglycerol  (cytosol_0)
   Genes: Psychrobacter_sp._S40_bc35__testmultiplegenomes.RAST.CDS.55

240. Lysophospholipase L2 (2-acylglycerophosphoethanolamine, n-C14:1) (rxn08840_c0), EC 3.1.1.5
   H2O + 2-Acyl-sn-glycero-3-phosphoethanolamine tetradec-7-enoyl -> H+ + Glycerophosphoethanolamine + tetradecenoate  (cytosol_0)
   Genes: Psychrobacter_sp._S40_bc35__testmultiplegenomes.RAST.CDS.76 or Psychrobacter_sp._S40_bc35__testmultiplegenomes.RAST.CDS.2075 or Psychrobacter_sp._S40_bc35__testmultiplegenomes.RAST.CDS.2074

241. FACOAL140(ISO) (rxn05247_c0), EC 6.2.1.3
   ATP + CoA + fa1 -> PPi + AMP + fa1coa  (cytosol_0)
   Genes: Psychrobacter_sp._S40_bc35__testmultiplegenomes.RAST.CDS.1920 or Psychrobacter_sp._S40_bc35__testmultiplegenomes.RAST.CDS.532 or Psychrobacter_sp._S40_bc35__testmultiplegenomes.RAST.CDS.2692 or Psychrobacter_sp._S40_bc35__testmultiplegenomes.RAST.CDS.2691 or Psychrobacter_sp._S40_bc35__testmultiplegenomes.RAST.CDS.1242 or Psychrobacter_sp._S40_bc35__testmultiplegenomes.RAST.CDS.531 or Psychrobacter_sp._S40_bc35__testmultiplegenomes.RAST.CDS.1243

242. ribonucleoside-diphosphate reductase (UDP) (glutaredoxin) (rxn09234_c0)
   UDP + glutaredoxin (reduced) <-> H2O + dUDP + glutaredoxin (oxidized)  (cytosol_0)
   Genes: Psychrobacter_sp._S40_bc35__testmultiplegenomes.RAST.CDS.1985

243. phosphoadenylyl-sulfate reductase (glutaredoxin) (rxn09069_c0), EC 1.8.4.8
   3-phosphoadenylylsulfate + glutaredoxin (reduced) <-> Adenosine 3-5-bisphosphate + H+ + Sulfite + glutaredoxin (oxidized)  (cytosol_0)
   Genes: Psychrobacter_sp._S40_bc35__testmultiplegenomes.RAST.CDS.1985

244. ribonucleoside-diphosphate reductase (GDP) (glutaredoxin) (rxn09232_c0)
   GDP + glutaredoxin (reduced) <-> H2O + dGDP + glutaredoxin (oxidized)  (cytosol_0)
   Genes: Psychrobacter_sp._S40_bc35__testmultiplegenomes.RAST.CDS.1985

245. nitric oxide, NADPH2:oxygen oxidoreductase (rxn03991_c0), EC 1.14.12.17
   NADPH + 2 O2 + 2 NO -> NADP + H+ + 2 Nitrate  (cytosol_0)
   Genes: Psychrobacter_sp._S40_bc35__testmultiplegenomes.RAST.CDS.2163 or Psychrobacter_sp._S40_bc35__testmultiplegenomes.RAST.CDS.2164 or Psychrobacter_sp._S40_bc35__testmultiplegenomes.RAST.CDS.2162

246. 9-methyl-trans-dec-2-enoyl-ACP:NAD+ oxidoreductase (A-specific) (rxn05441_c0), EC 1.3.1.0
   NADH + H+ + 9-methyl-trans-dec-2-enoyl-ACP -> NAD + 9-methyl-decanoyl-ACP  (cytosol_0)
   Genes: Psychrobacter_sp._S40_bc35__testmultiplegenomes.RAST.CDS.2469

247. Nitrous-oxide:(acceptor) oxidoreductase (NO-forming) (rxn11932_c0), EC 1.7.99.7
   Quinol + 2 NO <-> H2O + Chinone + Nitrous oxide  (cytosol_0)
   Genes: Psychrobacter_sp._S40_bc35__testmultiplegenomes.RAST.CDS.90

248. 4-methyl-trans-pent-2-enoyl-ACP:NAD+ oxidoreductase (A-specific) (rxn05445_c0), EC 1.3.1.0
   NADH + H+ + 4-methyl-trans-pent-2-enoyl-ACP -> NAD + 4-methyl-pentanoyl-ACP  (cytosol_0)
   Genes: Psychrobacter_sp._S40_bc35__testmultiplegenomes.RAST.CDS.2469

249. 12-methyl-trans-tridec-2-enoyl-ACP:NAD+ oxidoreductase (A-specific) (rxn05449_c0), EC 1.3.1.0
   NADH + H+ + 12-methyl-trans-tridec-2-enoyl-ACP -> NAD + 12-methyl-tridecanoyl-ACP  (cytosol_0)
   Genes: Psychrobacter_sp._S40_bc35__testmultiplegenomes.RAST.CDS.2469

250. FACOAL170(ISO) (rxn05252_c0), EC 6.2.1.3
   ATP + CoA + fa11 -> PPi + AMP + fa11coa  (cytosol_0)
   Genes: Psychrobacter_sp._S40_bc35__testmultiplegenomes.RAST.CDS.1243 or Psychrobacter_sp._S40_bc35__testmultiplegenomes.RAST.CDS.531 or Psychrobacter_sp._S40_bc35__testmultiplegenomes.RAST.CDS.1242 or Psychrobacter_sp._S40_bc35__testmultiplegenomes.RAST.CDS.1920 or Psychrobacter_sp._S40_bc35__testmultiplegenomes.RAST.CDS.2691 or Psychrobacter_sp._S40_bc35__testmultiplegenomes.RAST.CDS.2692 or Psychrobacter_sp._S40_bc35__testmultiplegenomes.RAST.CDS.532

251. 4-methyl-3-hydroxy-hexanoyl-ACP hydro-lyase (rxn05361_c0), EC 4.2.1.0
   4-methyl-3-hydroxy-hexanoyl-ACP <-> H2O + 4-methyl-trans-hex-2-enoyl-ACP  (cytosol_0)
   Genes: Psychrobacter_sp._S40_bc35__testmultiplegenomes.RAST.CDS.49

252. 4-methyl-trans-hex-2-enoyl-ACP:NAD+ oxidoreductase (A-specific) (rxn05433_c0), EC 1.3.1.0
   NADH + H+ + 4-methyl-trans-hex-2-enoyl-ACP -> NAD + 4-methyl-hexanoyl-ACP  (cytosol_0)
   Genes: Psychrobacter_sp._S40_bc35__testmultiplegenomes.RAST.CDS.2469

253. FACOAL150(ISO) (rxn05249_c0), EC 6.2.1.3
   ATP + CoA + fa3 -> PPi + AMP + fa3coa  (cytosol_0)
   Genes: Psychrobacter_sp._S40_bc35__testmultiplegenomes.RAST.CDS.1243 or Psychrobacter_sp._S40_bc35__testmultiplegenomes.RAST.CDS.531 or Psychrobacter_sp._S40_bc35__testmultiplegenomes.RAST.CDS.1242 or Psychrobacter_sp._S40_bc35__testmultiplegenomes.RAST.CDS.2692 or Psychrobacter_sp._S40_bc35__testmultiplegenomes.RAST.CDS.1920 or Psychrobacter_sp._S40_bc35__testmultiplegenomes.RAST.CDS.532 or Psychrobacter_sp._S40_bc35__testmultiplegenomes.RAST.CDS.2691

254. Lysophospholipase L2 (2-acylglycerophosphotidate, n-C14:1) (rxn08819_c0), EC 3.1.1.5
   H2O + 2-tetradec-7-enoyl-sn-glycerol 3-phosphate -> 2 H+ + Glycerol-3-phosphate + tetradecenoate  (cytosol_0)
   Genes: Psychrobacter_sp._S40_bc35__testmultiplegenomes.RAST.CDS.2074 or Psychrobacter_sp._S40_bc35__testmultiplegenomes.RAST.CDS.2075 or Psychrobacter_sp._S40_bc35__testmultiplegenomes.RAST.CDS.76

255. murein D,D-endopeptidase (murein4px4px4p) (periplasm) (rxn08898_c0)
   H2O + three disacharide linked murein units (tetrapeptide crosslinked tetrapeptide (A2pm->D-ala) & tetrapeptide corsslinked tetrapeptide (A2pm->D-ala)) (middle of chain) <-> three disacharide linked murein units (tetrapeptide crosslinked tetrapeptide (A2pm->D-ala), one uncrosslinked tetrapaptide) (middle of chain)  (cytosol_0)
   Genes: Psychrobacter_sp._S40_bc35__testmultiplegenomes.RAST.CDS.109 or Psychrobacter_sp._S40_bc35__testmultiplegenomes.RAST.CDS.1597

256. diacylglycerol kinase (n-C12:0) (rxn08294_c0), EC 2.7.1.107
   ATP + 1,2-Diacyl-sn-glycerol didodecanoyl -> ADP + 1,2-didodecanoyl-sn-glycerol 3-phosphate  (cytosol_0)
   Genes: Psychrobacter_sp._S40_bc35__testmultiplegenomes.RAST.CDS.1904

257. CDP-diacylglycerol synthetase (n-C12:0) (rxn08306_c0), EC 2.7.7.41
   CTP + 1,2-didodecanoyl-sn-glycerol 3-phosphate -> PPi + H+ + CDP-1,2-didodecanoylglycerol  (cytosol_0)
   Genes: Psychrobacter_sp._S40_bc35__testmultiplegenomes.RAST.CDS.55

258. Gp4G hydrolase (rxn08667_c0)
   H2O + GppppG <-> 2 GDP  (cytosol_0)
   Genes: Psychrobacter_sp._S40_bc35__testmultiplegenomes.RAST.CDS.2431

259. 8-methyl-trans-non-2-enoyl-ACP:NAD+ oxidoreductase (A-specific) (rxn05447_c0), EC 1.3.1.0
   NADH + H+ + 8-methyl-trans-non-2-enoyl-ACP -> NAD + 8-methyl-nonanoyl-ACP  (cytosol_0)
   Genes: Psychrobacter_sp._S40_bc35__testmultiplegenomes.RAST.CDS.2469

260. Undecaprenyl-diphospho-N-acetylmuramoyl-(N-acetylglucosamine)- (rxn03409_c0), EC 6.3.1.2
   ATP + NH3 + Undecaprenyl-diphospho-N-acetylmuramoyl--N-acetylglucosamine-L-ala-D-glu-meso-2-6-diaminopimeloyl-D-ala-D-ala -> ADP + Phosphate + H+ + Undecaprenyl-diphospho-N-acetylmuramoyl-(N-acetylglucosamine)-L-alanyl-D-glutaminyl-meso-2,6-diaminopimeloyl-D-alanyl-D-alanine  (cytosol_0)
   Genes: Psychrobacter_sp._S40_bc35__testmultiplegenomes.RAST.CDS.2451 or Psychrobacter_sp._S40_bc35__testmultiplegenomes.RAST.CDS.2450

261. CDP-glycerol:poly(glycerophosphate) glycerophosphotransferase (rxn10192_c0), EC 2.7.8.12
   45 CDPglycerol + N-Acetyl-beta-D-mannosaminyl-1,4-N-acetyl-D- glucosaminyldiphosphoundecaprenol <-> 45 CMP + 45 H+ + Prenol-45n teichoic acid  (cytosol_0)
   Genes: Psychrobacter_sp._S40_bc35__testmultiplegenomes.RAST.CDS.1152

262. rxn04133 (rxn04133_c0)
   H2O + 5-Hydroxyisourate -> CO2 + H+ + Allantoin  (cytosol_0)
   Genes: unknown gene

263. 3-hydroxyacyl-[acyl-carrier-protein] dehydratase (n-C14:1) (rxn07977_c0), EC 4.2.1.61
   (R)-3-hydroxy-cis-myristol-7-eoyl-[acyl-carrier protein] <-> H2O + trans-3-cis-7-myristoleoyl-[acyl-carrier protein]  (cytosol_0)
   Genes: Psychrobacter_sp._S40_bc35__testmultiplegenomes.RAST.CDS.49

264. Cystathionine L-homocysteine-lyase (deaminating) (rxn00950_c0), EC 4.4.1.8
   H2O + Cystathionine -> NH3 + Pyruvate + Homocysteine  (cytosol_0)
   Genes: Psychrobacter_sp._S40_bc35__testmultiplegenomes.RAST.CDS.996

265. 4-amino-2-methyl-5-phosphomethylpyrimidine synthetase (rxn08131_c0)
   H2O + NAD + AIR <-> NADH + 2 Formate + 4 H+ + 4-Amino-5-phosphomethyl-2-methylpyrimidine  (cytosol_0)
   Genes: Psychrobacter_sp._S40_bc35__testmultiplegenomes.RAST.CDS.1116

266. isotetradecanoyl-Diacylglycerol kinase (rxn10255_c0), EC 2.7.1.107
   ATP + 1,2-Diisotetradecanoyl-sn-glycerol <-> ADP + 1,2-diisotetradecanoyl-sn-glycerol 3-phosphate  (cytosol_0)
   Genes: Psychrobacter_sp._S40_bc35__testmultiplegenomes.RAST.CDS.1904

267. isotetradecanoyl-phosphatidate cytidylyltransferase (rxn10222_c0), EC 2.7.7.41
   CTP + 1,2-diisotetradecanoyl-sn-glycerol 3-phosphate -> PPi + H+ + CDP-1,2-diisotetradecanoylglycerol  (cytosol_0)
   Genes: Psychrobacter_sp._S40_bc35__testmultiplegenomes.RAST.CDS.55

268. polyphosphate kinase (rxn00104_c0), EC 2.7.4.1
   ATP + PPi + H+ <-> ADP + Triphosphate  (cytosol_0)
   Genes: Psychrobacter_sp._S40_bc35__testmultiplegenomes.RAST.CDS.196

269. adenylate kinase (Inorganic triphosphate) (rxn10052_c0)
   AMP + Triphosphate <-> ADP + PPi  (cytosol_0)
   Genes: Psychrobacter_sp._S40_bc35__testmultiplegenomes.RAST.CDS.1983

270. rxn42230_c0, EC 2.5.1.17
   2 ATP + Reduced-Flavoproteins + 2 Cbi(II) <-> 3 H+ + 2 Triphosphate + 2 Adenosyl cobinamide + Oxidized-Flavoproteins  (cytosol_0)
   Genes: Psychrobacter_sp._S40_bc35__testmultiplegenomes.RAST.CDS.2314 or Psychrobacter_sp._S40_bc35__testmultiplegenomes.RAST.CDS.2149

271. Nucleoside triphosphate pyrophosphorylase (dttp) (rxn09014_c0), EC 3.6.1.-
   H2O + TTP -> PPi + 2 H+ + dTMP  (cytosol_0)
   Genes: Psychrobacter_sp._S40_bc35__testmultiplegenomes.RAST.CDS.1162

272. diacylglycerol kinase (n-C14:0) (rxn08295_c0), EC 2.7.1.107
   ATP + 1,2-Diacyl-sn-glycerol ditetradecanoyl -> ADP + 1,2-ditetradecanoyl-sn-glycerol 3-phosphate  (cytosol_0)
   Genes: Psychrobacter_sp._S40_bc35__testmultiplegenomes.RAST.CDS.1904

273. (S)-2-Aceto-2-hydroxybutanoate pyruvate-lyase (carboxylating) (rxn03194_c0), EC 2.2.1.6
   2-Oxobutyrate + 2-Hydroxyethyl-ThPP <-> TPP + 2-Aceto-2-hydroxybutanoate  (cytosol_0)
   Genes: Psychrobacter_sp._S40_bc35__testmultiplegenomes.RAST.CDS.1732 and Psychrobacter_sp._S40_bc35__testmultiplegenomes.RAST.CDS.1731

274. 4-(phosphonooxy)threonine:NAD oxidoreductase (rxn11663_c0), EC 1.1.1.262
   NAD + 4-(Phosphonooxy)-threonine -> NADH + CO2 + 3-Amino-2-oxopropyl phosphate  (cytosol_0)
   Genes: Psychrobacter_sp._S40_bc35__testmultiplegenomes.RAST.CDS.2424

275. diacylglycerol kinase (n-C16:1) (rxn08298_c0), EC 2.7.1.107
   ATP + 1,2-Diacyl-sn-glycerol dihexadec-9-enoyl -> ADP + 1,2-dihexadec-9-enoyl-sn-glycerol 3-phosphate  (cytosol_0)
   Genes: Psychrobacter_sp._S40_bc35__testmultiplegenomes.RAST.CDS.1904

276. CDP-diacylglycerol synthetase (n-C16:1) (rxn08310_c0), EC 2.7.7.41
   CTP + 1,2-dihexadec-9-enoyl-sn-glycerol 3-phosphate -> PPi + H+ + CDP-1,2-dihexadec-9-enoylglycerol  (cytosol_0)
   Genes: Psychrobacter_sp._S40_bc35__testmultiplegenomes.RAST.CDS.55

277. RXN-13329 (rxn23589_c0)
   NH3 + Glyoxalate -> H2O + Iminoglycine  (cytosol_0)
   Genes: unknown gene

278. enterobactin Fe(III) binding (spontaneous) (rxn08502_e0)
   Enterobactin + fe3 -> Fe-enterochlin  (extracellular_0)
   Genes: unknown gene

279. LPS heptose kinase I (LPS core synthesis) (rxn08708_c0)
   ATP + heptosyl-heptosyl-kdo2-lipidA -> phospho-heptosyl-heptosyl-kdo2-lipidA + ADP + 4 H+  (cytosol_0)
   Genes: unknown gene

280. heptosyltransferase III (LPS core synthesis) (rxn08712_c0)
   ADP-L-glycero-D-manno-heptose + phospho-heptosyl-heptosyl-kdo2-lipidA -> heptosyl-phospho-heptosyl-heptosyl-kdo2-lipidA + ADP  (cytosol_0)
   Genes: unknown gene

281. LPS heptose kinase II (LPS core synthesis) (rxn08709_c0)
   ATP + heptosyl-phospho-heptosyl-heptosyl-kdo2-lipidA -> H+ + ADP + phospho-heptosyl-phospho-heptosyl-heptosyl-kdo2-lipidA  (cytosol_0)
   Genes: unknown gene

282. 3-deoxy-D-manno-octulosonic acid transferase III (LPS core biosynthesis) (rxn08954_c0)
   CMP-KDO + phospho-heptosyl-phospho-heptosyl-heptosyl-kdo2-lipidA <-> CMP + H+ + kdo-phospho-heptosyl-phospho-heptosyl-heptosyl-kdo2-lipidA  (cytosol_0)
   Genes: Psychrobacter_sp._S40_bc35__testmultiplegenomes.RAST.CDS.2702

283. rhamnosyltransferase I (LPS core biosynthesis) (rxn09225_c0)
   kdo-phospho-heptosyl-phospho-heptosyl-heptosyl-kdo2-lipidA + dTDP-rhamnose + 4 H+ -> inner core oligosaccharide lipid A + dTDP  (cytosol_0)
   Genes: unknown gene

284. glucosyltransferase I (LPS core synthesis) (rxn08618_c0)
   inner core oligosaccharide lipid A + UDP-glucose -> UDP + 4 H+ + glucosyl-inner core oligosaccharide lipid A  (cytosol_0)
   Genes: unknown gene

285. galactosyltransferase I (LPS core synthesis) (rxn08583_c0)
   glucosyl-inner core oligosaccharide lipid A + UDP-glucose -> UDP + galactosyl-glucosyl-inner core oligosaccharide lipid A  (cytosol_0)
   Genes: unknown gene

286. glucosyltransferase II (LPS core synthesis) (rxn08619_c0)
   galactosyl-glucosyl-inner core oligosaccharide lipid A + UDP-glucose -> glucosyl-galactosyl-glucosyl-inner core oligosaccharide lipid A + UDP  (cytosol_0)
   Genes: unknown gene

287. glucosyltransferase III (LPS core synthesis) (rxn08620_c0)
   UDP-glucose + glucosyl-galactosyl-glucosyl-inner core oligosaccharide lipid A -> UDP + glucosyl-glucosyl-galactosyl-glucosyl-inner core oligosaccharide lipid A  (cytosol_0)
   Genes: unknown gene

288. heptosyltransferase IV (LPS core synthesis) (rxn08713_c0)
   glucosyl-glucosyl-galactosyl-glucosyl-inner core oligosaccharide lipid A + ADP-L-glycero-D-manno-heptose -> ADP + core oligosaccharide lipid A  (cytosol_0)
   Genes: unknown gene

289. rxn12008 (rxn12008_c0), EC 2.5.1.-
   Isopentenyldiphosphate + all-trans-Heptaprenyl diphosphate -> PPi + Farnesylfarnesylgeraniol + H+  (cytosol_0)
   Genes: unknown gene

290. 2C methyl D erythritol 2 4 cyclodiphosphate dehydratase (rxn05293_c0)
   H+ + NADH + 2-C-methyl-D-erythritol2-4-cyclodiphosphate -> 1-Hydroxy-2-methyl-2-butenyl 4-diphosphate + H2O + NAD  (cytosol_0)
   Genes: unknown gene

291. menaquinone biosynthesis protein related (rxn04675_c0), EC 2.5.1.64, 4.1.1.71, 4.1.3.-
   Isochorismate + H+ + 2-Oxoglutarate -> CO2 + Pyruvate + SHCHC  (cytosol_0)
   Genes: unknown gene

292. O-Succinylbenzoyl-CoA 1,4-dihydroxy-2-naphthoate-lyase (rxn02898_c0), EC 4.1.3.36
   Succinylbenzoyl-CoA -> 1-4-Dihydroxy-2-naphthoate + CoA  (cytosol_0)
   Genes: unknown gene

293. biotin-carboxyl-carrier-protein:carbon-dioxide ligase (ADP-forming) (rxn06672_c0), EC 6.3.4.14
   ATP + H2CO3 + Holo-[carboxylase] -> ADP + Phosphate + H+ + Carboxybiotin-carboxyl-carrier protein  (cytosol_0)
   Genes: Psychrobacter_sp._S40_bc35__testmultiplegenomes.RAST.CDS.2728 and Psychrobacter_sp._S40_bc35__testmultiplegenomes.RAST.CDS.2727

294. Acetyl-CoA:carbon-dioxide ligase (ADP-forming) (rxn06673_c0), EC 6.4.1.2
   Acetyl-CoA + Carboxybiotin-carboxyl-carrier protein -> Malonyl-CoA + Holo-[carboxylase]  (cytosol_0)
   Genes: Psychrobacter_sp._S40_bc35__testmultiplegenomes.RAST.CDS.1247 and Psychrobacter_sp._S40_bc35__testmultiplegenomes.RAST.CDS.1651

295. AMP sulfite thioredoxin disulfide oxidoreductaseadenosine 5 phosphosulfate forming (rxn05256_c0), EC 1.8.4.10
   APS + trdrd -> AMP + H+ + Sulfite + trdox  (cytosol_0)
   Genes: Psychrobacter_sp._S40_bc35__testmultiplegenomes.RAST.CDS.2519

296. peptide-methionine:thioredoxin-disulfide S-oxidoreductase (rxn07438_c0), EC 1.8.4.12
   H2O + trdox + Peptide-L-methionine <-> trdrd + Peptide-L-methionine (R)-S-oxide  (cytosol_0)
   Genes: Psychrobacter_sp._S40_bc35__testmultiplegenomes.RAST.CDS.2825 or Psychrobacter_sp._S40_bc35__testmultiplegenomes.RAST.CDS.2023 or Psychrobacter_sp._S40_bc35__testmultiplegenomes.RAST.CDS.2466 or Psychrobacter_sp._S40_bc35__testmultiplegenomes.RAST.CDS.2826 or Psychrobacter_sp._S40_bc35__testmultiplegenomes.RAST.CDS.2824 or Psychrobacter_sp._S40_bc35__testmultiplegenomes.RAST.CDS.2467

297. hydrogen peroxide reductase (thioredoxin) (rxn09296_c0), EC 1.11.1.-
   H2O2 + trdrd -> 2 H2O + trdox  (cytosol_0)
   Genes: Psychrobacter_sp._S40_bc35__testmultiplegenomes.RAST.CDS.2118